Transport, periplasmatic in Acinetobacter baumannii Naval 78 (part 1 of 2)
Subsystem of AGORA2 Acinetobacter baumannii Naval 78, a genome-scale metabolic model of Acinetobacter baumannii Naval 78, version 2.01. It holds 305 reactions.

reaction | equation | compartment | EC | gene rule | PMID
2-Hydroxyphenylacetate diffusion extracellular to periplasm | 2-Hydroxyphenylacetate [extracellular space] <=> 2-Hydroxyphenylacetate [periplasm] | several | - | - | -
2-Hydroxyphenylacetate transport in via proton symport reversible, periplasmatic | 2-Hydroxyphenylacetate [periplasm] + H+ [periplasm] <=> 2-Hydroxyphenylacetate [cytosol] + H+ [cytosol] | several | - | - | -
4-Aminobutanoate diffusion extracellular to periplasm | 4-Aminobutanoate [extracellular space] <=> 4-Aminobutanoate [periplasm] | several | - | - | -
Transport of 4-Aminobutyrate  via Proton Symport, Reversible, periplasmatic | 4-Aminobutanoate [periplasm] + H+ [periplasm] <=> 4-Aminobutanoate [cytosol] + H+ [cytosol] | several | - | - | -
4-hydroxyphenylacetate diffusion extracellular to periplasm | 4-hydroxyphenylacetate [extracellular space] <=> 4-hydroxyphenylacetate [periplasm] | several | - | - | -
hydroxyphenylacetate transport in via proton symporter, periplasmatic | 4-hydroxyphenylacetate [periplasm] + H+ [periplasm] <=> 4-hydroxyphenylacetate [cytosol] + H+ [cytosol] | several | - | - | -
7-Aminoclonazepam diffusion extracellular to periplasm | 7-Aminoclonazepam [extracellular space] <=> 7-Aminoclonazepam [periplasm] | several | - | - | -
7-Aminoclonazepam transport, reversible, hypothetical reaction, periplasmatic | 7-Aminoclonazepam [periplasm] <=> 7-Aminoclonazepam [cytosol] | several | - | - | -
acetoacetate diffusion extracellular to periplasm | Acetoacetate [extracellular space] <=> Acetoacetate [periplasm] | several | - | - | -
Acetoacetate Transport via Proton Symport, periplasmatic | Acetoacetate [periplasm] + H+ [periplasm] <=> Acetoacetate [cytosol] + H+ [cytosol] | several | - | - | -
acetaldehyde diffusion extracellular to periplasm | Acetaldehyde [extracellular space] <=> Acetaldehyde [periplasm] | several | - | - | -
Acetaldehyde Reversible Transport, periplasmatic | Acetaldehyde [periplasm] <=> Acetaldehyde [cytosol] | several | - | - | -
N-acetyl-D-glucosamine diffusion extracellular to periplasm | N-acetyl-D-glucosamine [extracellular space] <=> N-acetyl-D-glucosamine [periplasm] | several | - | - | -
N-Acetyl-D-glucosamine transport via PEP:Pyr PTS, periplasmatic | N-acetyl-D-glucosamine [periplasm] + Phosphoenolpyruvate [cytosol] => N-acetyl-D-glucosamine 6-phosphate(2-) [cytosol] + Pyruvate [cytosol] | several | - | - | -
acetate diffusion extracellular to periplasm | Acetate [extracellular space] <=> Acetate [periplasm] | several | - | - | -
acetate transporter, periplasmatic | Acetate [periplasm] <=> Acetate [cytosol] | several | - | - | -
Adenine diffusion extracellular to periplasm | Adenine [extracellular space] <=> Adenine [periplasm] | several | - | - | -
Adenosylcobalamin diffusion extracellular to periplasm | Adenosylcobalamin [extracellular space] <=> Adenosylcobalamin [periplasm] | several | - | - | -
Adenosylcobalamin transport via ABC system, periplasmatic | Adenosylcobalamin [periplasm] + ATP [cytosol] + H2O [cytosol] => Adenosylcobalamin [cytosol] + ADP [cytosol] + H+ [cytosol] + phosphate [cytosol] | several | - | - | -
2-Oxoglutarate diffusion extracellular to periplasm | 2-Oxoglutarate [extracellular space] <=> 2-Oxoglutarate [periplasm] | several | - | - | -
2-oxoglutarate reversible transport via symport, periplasmatic | 2-Oxoglutarate [periplasm] + H+ [periplasm] <=> 2-Oxoglutarate [cytosol] + H+ [cytosol] | several | - | - | -
L-alanyl-L-aspartate diffusion extracellular to periplasm | L-alanyl-L-aspartate [extracellular space] <=> L-alanyl-L-aspartate [periplasm] | several | - | - | -
L-alanyl-L-aspartate transport via ABC system, periplasmatic | L-alanyl-L-aspartate [periplasm] + ATP [cytosol] + H2O [cytosol] => ADP [cytosol] + L-alanyl-L-aspartate [cytosol] + H+ [cytosol] + phosphate [cytosol] | several | - | - | -
L-alanyl-L-glutamine diffusion extracellular to periplasm | L-alanyl-L-glutamine [extracellular space] <=> L-alanyl-L-glutamine [periplasm] | several | - | - | -
L-alanyl-L-glutamine transport via ABC system, periplasmatic | L-alanyl-L-glutamine [periplasm] + ATP [cytosol] + H2O [cytosol] => ADP [cytosol] + L-alanyl-L-glutamine [cytosol] + H+ [cytosol] + phosphate [cytosol] | several | - | - | -
L-alanyl-L-glutamate diffusion extracellular to periplasm | L-alanyl-L-glutamate [extracellular space] <=> L-alanyl-L-glutamate [periplasm] | several | - | - | -
L-alanyl-L-glutamate transport via ABC system, periplasmatic | L-alanyl-L-glutamate [periplasm] + ATP [cytosol] + H2O [cytosol] => ADP [cytosol] + L-alanyl-L-glutamate [cytosol] + H+ [cytosol] + phosphate [cytosol] | several | - | - | -
L-alanylglycine diffusion extracellular to periplasm | L-alanylglycine [extracellular space] <=> L-alanylglycine [periplasm] | several | - | - | -
L-alanylglycine transport via ABC system, periplasmatic | L-alanylglycine [periplasm] + ATP [cytosol] + H2O [cytosol] => ADP [cytosol] + L-alanylglycine [cytosol] + H+ [cytosol] + phosphate [cytosol] | several | - | - | -
L-alanyl-L-histidine diffusion extracellular to periplasm | L-alanyl-L-histidine [extracellular space] <=> L-alanyl-L-histidine [periplasm] | several | - | - | -
L-alanyl-L-histidine transport via ABC system, periplasmatic | L-alanyl-L-histidine [periplasm] + ATP [cytosol] + H2O [cytosol] => ADP [cytosol] + L-alanyl-L-histidine [cytosol] + H+ [cytosol] + phosphate [cytosol] | several | - | - | -
L-alanyl-L-leucine diffusion extracellular to periplasm | L-alanyl-L-leucine [extracellular space] <=> L-alanyl-L-leucine [periplasm] | several | - | - | -
L-alanyl-L-leucine transport via ABC system, periplasmatic | L-alanyl-L-leucine [periplasm] + ATP [cytosol] + H2O [cytosol] => ADP [cytosol] + L-alanyl-L-leucine [cytosol] + H+ [cytosol] + phosphate [cytosol] | several | - | - | -
L-alanyl-L-threonine diffusion extracellular to periplasm | L-alanyl-L-threonine [extracellular space] <=> L-alanyl-L-threonine [periplasm] | several | - | - | -
L-alanyl-L-threonine transport via ABC system, periplasmatic | L-alanyl-L-threonine [periplasm] + ATP [cytosol] + H2O [cytosol] => ADP [cytosol] + L-alanyl-L-threonine [cytosol] + H+ [cytosol] + phosphate [cytosol] | several | - | - | -
D-alanine diffusion extracellular to periplasm | D-alanine [extracellular space] <=> D-alanine [periplasm] | several | - | - | -
D-Alanine Transport via Proton Symport, periplasmatic | D-alanine [periplasm] + H+ [periplasm] <=> D-alanine [cytosol] + H+ [cytosol] | several | - | - | -
L-alanine diffusion extracellular to periplasm | L-alanine [extracellular space] <=> L-alanine [periplasm] | several | - | - | -
Transport of Alanine via Pat4, periplasmatic | L-alanine [periplasm] <=> L-alanine [cytosol] | several | - | - | -
L-alanine transport in via proton symport, periplasmatic | L-alanine [periplasm] + H+ [periplasm] => L-alanine [cytosol] + H+ [cytosol] | several | - | - | -
Alanine-Sodium Symporter, periplasmatic | L-alanine [periplasm] + Sodium [periplasm] => L-alanine [cytosol] + Sodium [cytosol] | several | - | - | -
Allantoin diffusion extracellular to periplasm | Allantoin [extracellular space] <=> Allantoin [periplasm] | several | - | - | -
Allatoin transport in via proton symport, periplasmatic | Allantoin [periplasm] + H+ [periplasm] <=> Allantoin [cytosol] + H+ [cytosol] | several | - | - | -
7-Amino Nitrozepam diffusion extracellular to periplasm | 7-Amino Nitrozepam [extracellular space] <=> 7-Amino Nitrozepam [periplasm] | several | - | - | -
7-Amino Nitrozepam transport, reversible, hypothetical reaction, periplasmatic | 7-Amino Nitrozepam [periplasm] <=> 7-Amino Nitrozepam [cytosol] | several | - | - | -
Arbutin diffusion extracellular to periplasm | Arbutin [extracellular space] <=> Arbutin [periplasm] | several | - | - | -
arbutin transport via PEP:Pyr PTS, periplasmatic | Arbutin [periplasm] + Phosphoenolpyruvate [cytosol] => Arbutin 6-phosphate [cytosol] + Pyruvate [cytosol] | several | - | - | -
L-arginine diffusion extracellular to periplasm | L-arginine [extracellular space] <=> L-arginine [periplasm] | several | - | - | -
L arginine transport in via proton symport, periplasmatic | L-arginine [periplasm] + H+ [periplasm] => L-arginine [cytosol] + H+ [cytosol] | several | - | - | -
Y+Lat2 Utilized Transport, periplasmatic | L-arginine [periplasm] + Ornithine [cytosol] <=> L-arginine [cytosol] + Ornithine [periplasm] | several | - | - | -
ornithine transport via ABC system, periplasmatic | ATP [cytosol] + H2O [cytosol] + Ornithine [periplasm] => ADP [cytosol] + H+ [cytosol] + Ornithine [cytosol] + phosphate [cytosol] | several | 3.6.3.21 | - | -
Ornithine diffusion extracellular to periplasm | Ornithine [extracellular space] <=> Ornithine [periplasm] | several | - | - | -
L-aspartate diffusion extracellular to periplasm | L-aspartate [extracellular space] <=> L-aspartate [periplasm] | several | - | - | -
L-aspartate transport via ABC system, periplasmatic | L-aspartate [periplasm] + ATP [cytosol] + H2O [cytosol] => ADP [cytosol] + L-aspartate [cytosol] + H+ [cytosol] + phosphate [cytosol] | several | 3.6.3.21 | - | -
L-aspartate reversible transport via proton symport, periplasmatic | L-aspartate [periplasm] + H+ [periplasm] <=> L-aspartate [cytosol] + H+ [cytosol] | several | - | - | -
Aspartate transport via proton symport (2 H) irreversible, periplasmatic | L-aspartate [periplasm] + 2 H+ [periplasm] => L-aspartate [cytosol] + 2 H+ [cytosol] | several | - | - | -
(R)-3-hydroxybutyrate diffusion extracellular to periplasm | (R)-3-hydroxybutyrate [extracellular space] <=> (R)-3-hydroxybutyrate [periplasm] | several | - | - | -
Transport of (R)-3-hydroxybutanoate [extraorganism-cytosol](passive), periplasmatic | (R)-3-hydroxybutyrate [periplasm] <=> (R)-3-hydroxybutyrate [cytosol] | several | - | - | -
butanesulfonate diffusion extracellular to periplasm | butanesulfonate [extracellular space] <=> butanesulfonate [periplasm] | several | - | - | -
butanesulfonate transport via ABC system, periplasmatic | ATP [cytosol] + butanesulfonate [periplasm] + H2O [cytosol] => ADP [cytosol] + butanesulfonate [cytosol] + H+ [cytosol] + phosphate [cytosol] | several | - | - | -
butyrate diffusion extracellular to periplasm | Butyrate [extracellular space] <=> Butyrate [periplasm] | several | - | - | -
Butyrate Transport via Proton Symport, Reversible, periplasmatic | Butyrate [periplasm] + H+ [periplasm] <=> Butyrate [cytosol] + H+ [cytosol] | several | - | - | -
calcium(2+) diffusion extracellular to periplasm | calcium(2+) [extracellular space] <=> calcium(2+) [periplasm] | several | 3.6.3.8 | - | -
Calcium transport via proton antiport, irreversible, periplasmatic | calcium(2+) [periplasm] + H+ [cytosol] => calcium(2+) [cytosol] + H+ [periplasm] | several | - | - | -
Cob(I)alamin diffusion extracellular to periplasm | Cob(I)alamin [extracellular space] <=> Cob(I)alamin [periplasm] | several | - | - | -
Cob(1)alamin transport via ABC system, periplasmatic | ATP [cytosol] + Cob(I)alamin [periplasm] + H2O [cytosol] => ADP [cytosol] + Cob(I)alamin [cytosol] + H+ [cytosol] + phosphate [cytosol] | several | 3.6.3.33 | - | -
Cob(II)alamin diffusion extracellular to periplasm | Cob(II)alamin [extracellular space] <=> Cob(II)alamin [periplasm] | several | - | - | -
Cob(II)alamin transport via ABC system, periplasmatic | ATP [cytosol] + Cob(II)alamin [periplasm] + H2O [cytosol] => ADP [cytosol] + Cob(II)alamin [cytosol] + H+ [cytosol] + phosphate [cytosol] | several | - | - | -
cadmium transport out via ABC system, periplasmatic | ATP [cytosol] + Cadmium [cytosol] + H2O [cytosol] => ADP [cytosol] + Cadmium [periplasm] + H+ [cytosol] + phosphate [cytosol] | several | - | - | -
cadmium transport out via antiport, reversible, periplasmatic | Cadmium [cytosol] + H+ [periplasm] + potassium [periplasm] <=> Cadmium [periplasm] + H+ [cytosol] + potassium [cytosol] | several | - | - | -
Cadmium diffusion extracellular to periplasm | Cadmium [extracellular space] <=> Cadmium [periplasm] | several | - | - | -
potassium transport via uniport reversible (facilitated diffusion), periplasmatic | potassium [periplasm] <=> potassium [cytosol] | several | - | - | -
potassium proton antiporter irreversible, periplasmatic | H+ [periplasm] + potassium [cytosol] => H+ [cytosol] + potassium [periplasm] | several | - | - | -
potassium diffusion extracellular to periplasm | potassium [extracellular space] <=> potassium [periplasm] | several | - | - | -
ZN2t4, periplasmatic | H+ [periplasm] + potassium [periplasm] + Zinc [cytosol] <=> H+ [cytosol] + potassium [cytosol] + Zinc [periplasm] | several | - | - | -
Zinc diffusion extracellular to periplasm | Zinc [extracellular space] <=> Zinc [periplasm] | several | - | - | -
zinc transport via ABC system, periplasmatic | ATP [cytosol] + H2O [cytosol] + Zinc [periplasm] => ADP [cytosol] + H+ [cytosol] + phosphate [cytosol] + Zinc [cytosol] | several | 3.6.3.5 | - | -
L-cysteinylglycine diffusion extracellular to periplasm | L-cysteinylglycine [extracellular space] <=> L-cysteinylglycine [periplasm] | several | - | - | -
L-cysteinylglycine transport via ABC system, periplasmatic | ATP [cytosol] + L-cysteinylglycine [periplasm] + H2O [cytosol] => ADP [cytosol] + L-cysteinylglycine [cytosol] + H+ [cytosol] + phosphate [cytosol] | several | - | - | -
Chloramphenicol diffusion extracellular to periplasm | Chloramphenicol [extracellular space] <=> Chloramphenicol [periplasm] | several | - | - | -
Chloramphenicol transport, reversible, hypothetical reaction, periplasmatic | Chloramphenicol [periplasm] <=> Chloramphenicol [cytosol] | several | - | - | -
Choline diffusion extracellular to periplasm | Choline [extracellular space] <=> Choline [periplasm] | several | - | - | -
choline transport via proton symport, reversible, periplasmatic | Choline [periplasm] + H+ [periplasm] <=> Choline [cytosol] + H+ [cytosol] | several | - | - | -
Citrate diffusion extracellular to periplasm | Citrate [extracellular space] <=> Citrate [periplasm] | several | - | - | -
iron (III) dicitrate transport via ABC system, periplasmatic | ATP [cytosol] + 2 Citrate [periplasm] + Fe3+ [periplasm] + H2O [cytosol] => ADP [cytosol] + 2 Citrate [cytosol] + Fe3+ [cytosol] + H+ [cytosol] + phosphate [cytosol] | several | - | - | -
Chloride diffusion extracellular to periplasm | Chloride [extracellular space] <=> Chloride [periplasm] | several | - | - | -
Major Facilitator(MFS) TCDB:2.A.1.14.6, periplasmatic | Chloride [periplasm] <=> Chloride [cytosol] | several | - | - | -
carbon dioxide diffusion extracellular to periplasm | CO2 [extracellular space] <=> CO2 [periplasm] | several | - | - | -
CO2 Transporter via Diffusion, periplasmatic | CO2 [periplasm] <=> CO2 [cytosol] | several | - | - | -
Co2+ diffusion extracellular to periplasm | Co2+ [extracellular space] <=> Co2+ [periplasm] | several | - | - | -
cobalt transport in/out via permease (no H+), periplasmatic | Co2+ [cytosol] <=> Co2+ [periplasm] | several | - | - | -
cytosine diffusion extracellular to periplasm | cytosine [extracellular space] <=> cytosine [periplasm] | several | - | - | -
cytosine transport in via proton symport, periplasmatic | cytosine [periplasm] + H+ [periplasm] => cytosine [cytosol] + H+ [cytosol] | several | - | - | -
Cu2+ diffusion extracellular to periplasm | Cu2+ [extracellular space] <=> Cu2+ [periplasm] | several | - | - | -
Copper transport via ABC system, periplasmatic | ATP [cytosol] + Cu2+ [periplasm] + H2O [cytosol] => ADP [cytosol] + Cu2+ [cytosol] + H+ [cytosol] + phosphate [cytosol] | several | - | - | -
Copper export via ATPase, periplasmatic | ATP [cytosol] + Cu2+ [cytosol] + H2O [cytosol] => ADP [cytosol] + Cu2+ [periplasm] + H+ [cytosol] + phosphate [cytosol] | several | - | - | -
Cyanate diffusion extracellular to periplasm | Cyanate [extracellular space] <=> Cyanate [periplasm] | several | - | - | -
Cyanate transport via proton symport, periplasmatic | Cyanate [periplasm] + H+ [periplasm] => Cyanate [cytosol] + H+ [cytosol] | several | - | - | -
Clonazepam diffusion extracellular to periplasm | Clonazepam [extracellular space] <=> Clonazepam [periplasm] | several | - | - | -
Clonazepam transport, reversible, hypothetical reaction, periplasmatic | Clonazepam [periplasm] <=> Clonazepam [cytosol] | several | - | - | -
ethanesulfonate diffusion extracellular to periplasm | ethanesulfonate [extracellular space] <=> ethanesulfonate [periplasm] | several | - | - | -
ethanesulfonate transport via ABC system, periplasmatic | ATP [cytosol] + ethanesulfonate [periplasm] + H2O [cytosol] => ADP [cytosol] + ethanesulfonate [cytosol] + H+ [cytosol] + phosphate [cytosol] | several | - | - | -
ethanol diffusion extracellular to periplasm | Ethanol [extracellular space] <=> Ethanol [periplasm] | several | - | - | -
ethanol reversible transport via proton symport, periplasmatic | Ethanol [periplasm] + H+ [periplasm] <=> Ethanol [cytosol] + H+ [cytosol] | several | - | - | -
Fe2+ diffusion extracellular to periplasm | Fe2+ [extracellular space] <=> Fe2+ [periplasm] | several | - | - | -
iron (II) transport via ABC system, periplasmatic | ATP [cytosol] + Fe2+ [periplasm] + H2O [cytosol] => ADP [cytosol] + Fe2+ [cytosol] + H+ [cytosol] + phosphate [cytosol] | several | - | - | -
Fe3+ diffusion extracellular to periplasm | Fe3+ [extracellular space] <=> Fe3+ [periplasm] | several | - | - | -
iron (III) transport via ABC system, periplasmatic | ATP [cytosol] + Fe3+ [periplasm] + H2O [cytosol] => ADP [cytosol] + Fe3+ [cytosol] + H+ [cytosol] + phosphate [cytosol] | several | 3.6.3.30 | - | -
Ferrichrome diffusion extracellular to periplasm | Ferrichrome [extracellular space] <=> Ferrichrome [periplasm] | several | - | - | -
Ferrichrome transport via ABC module, periplasmatic | ATP [cytosol] + Ferrichrome [periplasm] + H2O [cytosol] => ADP [cytosol] + Ferrichrome [cytosol] + H+ [cytosol] + phosphate [cytosol] | several | 3.6.3.34 | - | -
D-Fructose diffusion extracellular to periplasm | D-Fructose [extracellular space] <=> D-Fructose [periplasm] | several | - | - | -
D-fructose transport via PEP:Pyr PTS, periplasmatic | D-Fructose [periplasm] + Phosphoenolpyruvate [cytosol] => D-Fructose 1-phosphate [cytosol] + Pyruvate [cytosol] | several | - | - | -
Fumarate diffusion extracellular to periplasm | Fumarate [extracellular space] <=> Fumarate [periplasm] | several | - | - | -
Fumarate transport via proton symport (2 H), periplasmatic | Fumarate [periplasm] + 2 H+ [periplasm] => Fumarate [cytosol] + 2 H+ [cytosol] | several | - | - | -
Fumarate transport via diffusion, periplasmatic | Fumarate [cytosol] <=> Fumarate [periplasm] | several | - | - | -
D-Galactonate diffusion extracellular to periplasm | D-Galactonate [extracellular space] <=> D-Galactonate [periplasm] | several | - | - | -
D-galactonate transport via proton symport, reversible, periplasmatic | D-Galactonate [periplasm] + H+ [periplasm] <=> D-Galactonate [cytosol] + H+ [cytosol] | several | - | - | -
galactitol diffusion extracellular to periplasm | galactitol [extracellular space] <=> galactitol [periplasm] | several | - | - | -
Galactitol transport via PEP:Pyr PTS, periplasmatic | galactitol [periplasm] + Phosphoenolpyruvate [cytosol] => Galactitol 1-phosphate [cytosol] + Pyruvate [cytosol] | several | - | - | -
D-Glucosamine diffusion extracellular to periplasm | D-Glucosamine [extracellular space] <=> D-Glucosamine [periplasm] | several | - | - | -
D-glucosamine transport via PEP:Pyr PTS, periplasmatic | D-Glucosamine [periplasm] + Phosphoenolpyruvate [cytosol] => D-Glucosamine 6-phosphate [cytosol] + Pyruvate [cytosol] | several | - | - | -
glycolaldehyde diffusion extracellular to periplasm | glycolaldehyde [extracellular space] <=> glycolaldehyde [periplasm] | several | - | - | -
Glycoaldehydye reversible transport, periplasmatic | glycolaldehyde [periplasm] <=> glycolaldehyde [cytosol] | several | - | - | -
D-gluconate diffusion extracellular to periplasm | D-gluconate [extracellular space] <=> D-gluconate [periplasm] | several | - | - | -
D-glucose diffusion extracellular to periplasm | D-glucose [extracellular space] <=> D-glucose [periplasm] | several | - | - | -
D-glucose transport via PEP:Pyr PTS, periplasmatic | D-glucose [periplasm] + Phosphoenolpyruvate [cytosol] => D-Glucose 6-phosphate [cytosol] + Pyruvate [cytosol] | several | - | - | -
L-glutamate diffusion extracellular to periplasm | L-glutamate [extracellular space] <=> L-glutamate [periplasm] | several | - | - | -
L-glutamate transport via ABC system, periplasmatic | ATP [cytosol] + L-glutamate [periplasm] + H2O [cytosol] => ADP [cytosol] + L-glutamate [cytosol] + H+ [cytosol] + phosphate [cytosol] | several | 3.6.3.21 | - | -
L-glutamate transport via proton symport, reversible, periplasmatic | L-glutamate [periplasm] + H+ [periplasm] <=> L-glutamate [cytosol] + H+ [cytosol] | several | - | - | -
Na+/glutamate symport (reversible), periplasmatic | L-glutamate [periplasm] + Sodium [periplasm] <=> L-glutamate [cytosol] + Sodium [cytosol] | several | - | - | -
Glycyl-L-asparagine diffusion extracellular to periplasm | Glycyl-L-asparagine [extracellular space] <=> Glycyl-L-asparagine [periplasm] | several | - | - | -
Glycyl-L-asparagine transport via ABC system, periplasmatic | ATP [cytosol] + Glycyl-L-asparagine [periplasm] + H2O [cytosol] => ADP [cytosol] + Glycyl-L-asparagine [cytosol] + H+ [cytosol] + phosphate [cytosol] | several | - | - | -
Glycyl-L-aspartate diffusion extracellular to periplasm | Glycyl-L-aspartate [extracellular space] <=> Glycyl-L-aspartate [periplasm] | several | - | - | -
Glycyl-L-aspartate transport via ABC system, periplasmatic | ATP [cytosol] + Glycyl-L-aspartate [periplasm] + H2O [cytosol] => ADP [cytosol] + Glycyl-L-aspartate [cytosol] + H+ [cytosol] + phosphate [cytosol] | several | - | - | -
glycine betaine diffusion extracellular to periplasm | glycine betaine [extracellular space] <=> glycine betaine [periplasm] | several | - | - | -
Glycine betaine transport via ABC system, periplasmatic | ATP [cytosol] + glycine betaine [periplasm] + H2O [cytosol] => ADP [cytosol] + glycine betaine [cytosol] + H+ [cytosol] + phosphate [cytosol] | several | - | - | -
Glycine betaine transport via proton symport, reversible, periplasmatic | glycine betaine [periplasm] + H+ [periplasm] <=> glycine betaine [cytosol] + H+ [cytosol] | several | - | - | -
Gly-Cys diffusion extracellular to periplasm | Gly-Cys [extracellular space] <=> Gly-Cys [periplasm] | several | - | - | -
Gly-Cys ABC transporter, periplasmatic | ATP [cytosol] + Gly-Cys [periplasm] + H2O [cytosol] => ADP [cytosol] + Gly-Cys [cytosol] + H+ [cytosol] + phosphate [cytosol] | several | - | - | -
Glycyl-L-glutamine diffusion extracellular to periplasm | Glycyl-L-glutamine [extracellular space] <=> Glycyl-L-glutamine [periplasm] | several | - | - | -
Glycyl-L-glutamine transport via ABC system, periplasmatic | ATP [cytosol] + Glycyl-L-glutamine [periplasm] + H2O [cytosol] => ADP [cytosol] + Glycyl-L-glutamine [cytosol] + H+ [cytosol] + phosphate [cytosol] | several | - | - | -
Glycyl-L-glutamate diffusion extracellular to periplasm | Glycyl-L-glutamate [extracellular space] <=> Glycyl-L-glutamate [periplasm] | several | - | - | -
Glycyl-L-glutamate transport via ABC system, periplasmatic | ATP [cytosol] + Glycyl-L-glutamate [periplasm] + H2O [cytosol] => ADP [cytosol] + Glycyl-L-glutamate [cytosol] + H+ [cytosol] + phosphate [cytosol] | several | - | - | -
Glycylleucine diffusion extracellular to periplasm | Glycylleucine [extracellular space] <=> Glycylleucine [periplasm] | several | - | - | -
Transport of Glycylleucine by the Apical Pept1 Amino Acid Transporters, periplasmatic | Glycylleucine [periplasm] + H+ [periplasm] => Glycylleucine [cytosol] + H+ [cytosol] | several | - | - | -
Glycyl-L-methionine diffusion extracellular to periplasm | Glycyl-L-methionine [extracellular space] <=> Glycyl-L-methionine [periplasm] | several | - | - | -
Glycyl-L-methionine transport via ABC system, periplasmatic | ATP [cytosol] + Glycyl-L-methionine [periplasm] + H2O [cytosol] => ADP [cytosol] + Glycyl-L-methionine [cytosol] + H+ [cytosol] + phosphate [cytosol] | several | - | - | -
Glycylphenylalanine diffusion extracellular to periplasm | Glycylphenylalanine [extracellular space] <=> Glycylphenylalanine [periplasm] | several | - | - | -
Glycyl-L-phenylalanine transport via ABC system, periplasmatic | ATP [cytosol] + Glycylphenylalanine [periplasm] + H2O [cytosol] => ADP [cytosol] + Glycylphenylalanine [cytosol] + H+ [cytosol] + phosphate [cytosol] | several | - | - | -